De Novo Triacylglycerol Biosynthesis TG(20:0/22:6(4Z,7Z,10Z,13Z,16Z,19Z)/18:2(9Z,12Z)) (SMP0153038, PW154707)

Organism: Bos taurus
Category: Metabolite Pathway / Metabolic
Propagated by homology from SMP0019466

Description:
A triglyceride (TG, triacylglycerol, TAG, or triacylglyceride) is an ester derived from glycerol and three fatty acids. Triglycerides are the main constituents of body fat in humans and other animals, as well as vegetable fat. They are also present in the blood to enable the bidirectional transference of adipose fat and blood glucose from the liver, and are a major component of human skin oils. (Wikipedia) De novo biosynthesis of triglycerides is also known as the phosphatidic acid pathway, and it is mainly associated with the liver and adipose tissue. All membrane-localized enzymes are coloured dark green in the image. First, dihydroxyacetone phosphate (or glycerone phosphate) from glycolysis is used by the cytosolic enzyme glycerol-3-phosphate dehydrogenase [NAD(+)] to synthesize sn-glycerol 3-phosphate. Second, the mitochondrial outer membrane enzyme glycerol-3-phosphate acyltransferase esterifies an acyl-group to the sn-1 position of sn-glycerol 3-phosphate to form 1-acyl-sn-glycerol 3-phosphate (lysophosphatidic acid or LPA). The next three steps are localized to the endoplasmic reticulum membrane. The enzyme 1-acyl-sn-glycerol-3-phosphate acyltransferase converts LPA into phosphatidic acid (1,2-diacyl-sn-glycerol 3-phosphate) by esterifying an acyl-group to the sn-2 position of the glycerol backbone. Next, magnesium-dependent phosphatidate phosphatase catalyzes the conversion of phosphatidic acid into diacylglycerol. Last, the enzyme diacylglycerol O-acyltransferase synthesizes triacylglycerol from diacylglycerol and a fatty acyl-CoA.

Reactions among these elements:
1. Dihydroxyacetone phosphate + NADH => Glycerol 3-phosphate + NAD; catalysed by Glycerol-3-phosphate dehydrogenase [NAD(+)], cytoplasmic (GPD1)
2. Eicosanoyl-CoA + Glycerol 3-phosphate => Coenzyme A + LysoPA(20:0/0:0); catalysed by Glycerol-3-phosphate acyltransferase (GNPAT)
3. LysoPA(20:0/0:0) + Docosahexaenoyl-CoA => Coenzyme A + PA(20:0/22:6(4Z,7Z,10Z,13Z,16Z,19Z)); catalysed by 1-Acyl-sn-glycerol-3-phosphate acyltransferase (AGPAT1)
4. PA(20:0/22:6(4Z,7Z,10Z,13Z,16Z,19Z)) + Water => DG(20:0/22:6(4Z,7Z,10Z,13Z,16Z,19Z)/0:0) + Phosphate; catalysed by Phosphatidate phosphatase
5. DG(20:0/22:6(4Z,7Z,10Z,13Z,16Z,19Z)/0:0) + Linoleoyl-CoA => TG(20:0/22:6(4Z,7Z,10Z,13Z,16Z,19Z)/18:2(9Z,12Z)) + Coenzyme A; catalysed by Diacylglycerol O-acyltransferase

Proteins:
Glycerol-3-phosphate dehydrogenase [NAD(+)], cytoplasmic (GPD1, Q5EA88)

Metabolites:
Coenzyme A; DG(20:0/22:6(4Z,7Z,10Z,13Z,16Z,19Z)/0:0); Dihydroxyacetone phosphate; Docosahexaenoyl-CoA; Eicosanoyl-CoA; Glycerol 3-phosphate; Hydrogen Ion; Linoleoyl-CoA; LysoPA(20:0/0:0); NAD; NADH; PA(20:0/22:6(4Z,7Z,10Z,13Z,16Z,19Z)); Phosphate; TG(20:0/22:6(4Z,7Z,10Z,13Z,16Z,19Z)/18:2(9Z,12Z)); Water

References:
PMID 16305752, PMID 16276094, PMID 11860120, PMID 19393038, PMID 11827942, PMID 12077321